Path2Models BMID000000141743: Selenocompound metabolism
Organism: Klebsiella oxytoca (strain ATCC 8724 / DSM 4798 / JCM 20051 / NBRC 3318 / NRRL B-199 / KCTC 1686)
15 reactions and 30 genes.
The model assigns no subsystems; reactions are grouped by the KEGG pathway of their KEGG reaction, so a group may be only a fragment of its pathway. Arrows are two-way because the pipeline did not curate directions.

1. Hydrogen selenide:NADP+ oxidoreductase, EC 1.8.1.2, 1.8.1.9
   2 H(+) + 3 H2O + 3 NADP(+) + hydrogen selenide <=> 5 H(+) + selenous acid + 3 NADPH  (intracellular)
   Genes: KOX_15885
   KEGG R03596

2. selenite:reduced acceptor oxidoreductase, EC 1.97.1.9
   selenic acid + AH2 <=> selenous acid + H2O + an oxidized electron acceptor  (intracellular)
   Genes: KOX_21550 or KOX_23285
   KEGG R07229

3. R09367
   H(+) + selenous acid + 4 glutathione <=> glutathione disulfide(2-) + 3 H2O + selenodiglutathione(2-)  (intracellular)
   KEGG R09367

4. L-selenocysteine selenide-lyase (L-alanine-forming), EC 4.4.1.16
   H(+) + L-alanine zwitterion + an oxidized electron acceptor + hydrogen selenide <=> AH2 + L-selenocysteine zwitterion  (intracellular)
   Genes: KOX_18715 or KOX_22770 or MetaCyc_GH6O_4617_MONOMER
   KEGG R03599

5. O-phosphorylhomoserine:selenocysteine Se-(3-amino-3-carboxypropyl)transferase, EC 2.5.1.-, 2.5.1.48
   H(+) + O-phosphonato-L-homoserine(2-) + L-selenocysteine zwitterion <=> H(+) + L-selenocystathionine + phosphate  (intracellular)
   Genes: KOX_07310
   KEGG R04944

6. O4-succinyl-L-homoserine:L-selenocysteine Se-(3-amino-3-carboxypropyl)transferase, EC 2.5.1.48
   H(+) + L-selenocystathionine + succinate(2-) <=> L-selenocysteine zwitterion + O-succinyl-L-homoserinate(1-)  (intracellular)
   Genes: KOX_07310
   KEGG R04946

7. Selenocystathionine L-homocysteine-lyase (deaminating), EC 4.4.1.8
   2 H(+) + NH4(+) + pyruvate + selenohomocysteine <=> 2 H(+) + L-selenocystathionine + H2O  (intracellular)
   Genes: KOX_02875 or KOX_21920 or MetaCyc_GH6O_583_MONOMER
   KEGG R04941

8. ATP:selenide, water phosphotransferase, EC 2.7.9.3
   H2O + ATP + hydrogen selenide <=> H(+) + selenophosphate + AMP + phosphate  (intracellular)
   Genes: KOX_18075 or MetaCyc_GH6O_3679_MONOMER
   KEGG R03595

9. selenophosphate:L-seryl-tRNASec selenium transferase, EC 2.9.1.1
   H(+) + phosphate + L-selenocysteinyl-tRNA(Sec) <=> selenophosphate + L-seryl-tRNA(Sec)  (intracellular)
   Genes: KOX_02440 or KOX_05740 or KOX_09190 or MetaCyc_GH6O_1158_MONOMER or MetaCyc_GH6O_1873_MONOMER
   KEGG R08219

10. ATP:selenate adenylyltransferase, EC 2.7.7.4
   2 H(+) + selenic acid + ATP <=> 2 H(+) + diphosphate(3-) + adenosine 5'-phosphoselenate  (intracellular)
   Genes: KOX_01080 or KOX_01085 or MetaCyc_GH6O_223_MONOMER or MetaCyc_GH6O_224_MONOMER
   KEGG R04929

11. Selenomethionine:tRNAMet ligase (AMP-forming), EC 6.1.1.10
   diphosphate(3-) + AMP + Sem-tRNA(Met) <=> L-selenomethionine + ATP + tRNA(Met)  (intracellular)
   Genes: KOX_25560
   KEGG R04773

12. Selenomethionine methanethiol-lyase (deaminating), EC 4.4.1.1, 4.4.1.11
   NH4(+) + 2-oxobutanoate + methylselenol <=> L-selenomethionine + H2O  (intracellular)
   Genes: KOX_02800
   KEGG R04770

13. 5-methyltetrahydropteroyltri-L-glutamate:L-selenohomocysteine Se-methyltransferase, EC 2.1.1.13, 2.1.1.14
   5 H(+) + L-selenomethionine + tetrahydropteroyltri-L-glutamate(4-) <=> 5 H(+) + selenohomocysteine + 5-methyltetrahydropteroyltri-L-glutamate(4-)  (intracellular)
   Genes: KOX_07750 or KOX_08065 or KOX_21350 or KOX_21375 or MetaCyc_GH6O_1570_MONOMER or MetaCyc_GH6O_4332_MONOMER or MetaCyc_GH6O_4337_MONOMER
   KEGG R09365

14. Se-methyl-L-selenocysteine methaneselenol-lyase (deaminating; pyruvate-forming), EC 4.4.1.16
   H2O + Se-methyl-L-selenocysteine zwitterion <=> NH4(+) + pyruvate + methylselenol  (intracellular)
   Genes: KOX_18715 or KOX_22770
   KEGG R09366

15. methaneselenol:NADP+ oxidoreductase, EC 1.8.1.9
   2 H2O + 2 NADP(+) + methylselenol <=> 2 H(+) + Methylselenic acid + 2 NADPH  (intracellular)
   Genes: KOX_15885
   KEGG R09372